Inositol phosphate metabolism in Kibdelosporangium phytohabitans
Subsystem of KBase model GCF_001302585.1, a genome-scale metabolic model of Kibdelosporangium phytohabitans. It holds 7 reactions and 9 genes.
The model file names no subsystems; reactions are grouped by the subsystem or pathway that their identifiers have in BiGG, VMH, KEGG or MetaCyc, so a group may be only a fragment of its pathway.

- H2O + Inositol 1-phosphate → Phosphate + L-Inositol in the cytosol. 1D-myo-Inositol 1-phosphate phosphohydrolase (EC 3.1.3.25), encoded by AOZ06_RS19105 and AOZ06_RS14620 and AOZ06_RS50305.
- Inositol 1-phosphate ⇌ D-glucose-6-phosphate in the cytosol. myo-Inositol-1-phosphate synthase, encoded by AOZ06_RS33000 and AOZ06_RS52625.
- DKHP ⇌ Glycerone-phosphate + 3-Oxopropanoate in the cytosol. 2-Deoxy-5-keto-D-gluconic acid 6-phosphate Dihydroxyacetone phosphate-lyase (EC 4.1.2.29), encoded by AOZ06_RS51515.
- H2O + Inositol 4-phosphate → Phosphate + L-Inositol in the cytosol. 1D-myo-Inositol 4-phosphate phosphohydrolase (EC 3.1.3.25), encoded by AOZ06_RS19105 and AOZ06_RS14620 and AOZ06_RS50305.
- 2-Inosose → H2O + DKDI in the cytosol. 2,4,6/3,5-Pentahydroxycyclohexanone hydro-lyase (EC 4.2.1.44), encoded by AOZ06_RS51540.
- H2O + DKDI → H+ + 5-Deoxy glucuronic acid in the cytosol. 3D-(3,5/4)-Trihydroxycyclohexane-1,2-dione acylhydrolase (decyclizing) (EC 3.7.1.-, 3.7.1.22), encoded by AOZ06_RS51505.
- 5-Deoxy glucuronic acid ⇌ DKH in the cytosol. 5-Deoxy-glucuranate isomerase (EC 5.3.1.-), encoded by AOZ06_RS51510.

Genes: AOZ06_RS19105, AOZ06_RS14620, AOZ06_RS50305, AOZ06_RS33000, AOZ06_RS52625, AOZ06_RS51515, AOZ06_RS51510, AOZ06_RS51540, AOZ06_RS51505